Cardiolipin Biosynthesis CL(22:5(7Z,10Z,13Z,16Z,19Z)/22:5(4Z,7Z,10Z,13Z,16Z)/20:3(11Z,14Z,17Z)/20:3(11Z,14Z,17Z)) (SMP0254365)

Organism: Homo sapiens
Category: Metabolite Pathway / Metabolic

Summary:
Cardiolipin (CL) is an important component of the inner mitochondrial membrane where it constitutes about 20% of the total lipid composition. It is essential for the optimal function of numerous enzymes that are involved in mitochondrial energy metabolism (Wikipedia). Cardiolipin biosynthesis occurs mainly in the mitochondria, but there also exists an alternative synthesis route for CDP-diacylglycerol that takes place in the endoplasmic reticulum. This second route may supplement this pathway. All membrane-localized enzymes are coloured dark green in the image. First, dihydroxyacetone phosphate (or glycerone phosphate) from glycolysis is used by the cytosolic enzyme glycerol-3-phosphate dehydrogenase [NAD(+)] to synthesize sn-glycerol 3-phosphate. Second, the mitochondrial outer membrane enzyme glycerol-3-phosphate acyltransferase esterifies an acyl-group to the sn-1 position of sn-glycerol 3-phosphate to form 1-acyl-sn-glycerol 3-phosphate (lysophosphatidic acid or LPA). Third, the enzyme 1-acyl-sn-glycerol-3-phosphate acyltransferase converts LPA into phosphatidic acid (PA or 1,2-diacyl-sn-glycerol 3-phosphate) by esterifying an acyl-group to the sn-2 position of the glycerol backbone. PA is then transferred to the inner mitochondrial membrane to continue cardiolipin synthesis. Fourth, magnesium-dependent phosphatidate cytidylyltransferase catalyzes the conversion of PA into CDP-diacylglycerol. Fifth, CDP-diacylglycerol--glycerol-3-phosphate 3-phosphatidyltransferase synthesizes phosphatidylglycerophosphate (PGP). Sixth, phosphatidylglycerophosphatase and protein-tyrosine phosphatase dephosphorylates PGP to form phosphatidylglycerol (PG). Last, cardiolipin synthase catalyzes the synthesis of cardiolipin by transferring a phosphatidyl group from a second CDP-diacylglycerol to PG. It requires a divalent metal cation cofactor.

References:
PMID 16678169, PMID 21173190, PMID 22409430, PMID 18238778, PMID 16460752, PMID 24549054, PMID 7772607, PMID 14702039, PMID 17974005